Protein export - Salmonella enterica subsp. enterica serovar Enteritidis EC20090531
KEGG pathway senq03060
Organism: Salmonella enterica subsp. enterica serovar Enteritidis EC20090531 (Prokaryotes > Bacteria > Enterobacteria > Salmonella)
Genes are placed on KEGG's reference pathway by orthology. The organism may not use every step.
Class: Genetic Information Processing > Folding, sorting and degradation

The protein export is the active transport of proteins from the cytoplasm to the exterior of the cell, or to the periplasmic compartment in Gram-negative bacteria. The sec dependent pathway is the general protein export system that transports newly synthesized proteins into or across the cell membrane. The translocation channel is formed from a conserved trimeric membrane protein complex, called the Sec61/SecY complex. The twin-arginine translocation (Tat) pathway is another protein transport system that transports folded proteins in bacteria, archaea, and chloroplasts. Many Tat systems comprise three functionally different membrane proteins, TatA, TatB, and TatC, but TatA and TatE seem to have overlapping functions, with TatA having by far the more important role.

Genes
* secY (AU40_18690): preprotein translocase subunit SecY [K03076]
* secE (AU40_22750): preprotein translocase subunit SecE [K03073]
* secG (AU40_17940): preprotein translocase subunit SecG [K03075]
* secD (AU40_02205): preprotein translocase subunit SecD [K03072]
* AU40_02210: preprotein translocase subunit SecF [K03074]
* yajC (AU40_02200): preprotein translocase subunit YajC [K03210]
* AU40_21055: membrane protein insertase YidC [K03217]
* secA (AU40_00795): preprotein translocase subunit SecA [K03070; EC 7.4.2.8]
* AU40_20265: preprotein translocase subunit SecB [K03071]
* AU40_00790: SecA regulator SecM [K13301]
* AU40_14825: signal recognition particle [K03106; EC 3.6.5.4]
* ffs (AU40_26010): signal recognition particle sRNA small type [K01983]
* AU40_19505: signal recognition particle-docking protein FtsY [K03110]
* AU40_21740: preprotein translocase subunit TatA [K03116]
* AU40_21745: preprotein translocase [K03117]
* AU40_21750: twin-arginine protein translocation system subunit TatC [K03118]
* tatE (AU40_03380): preprotein translocase subunit SecE [K03425]
* AU40_14590: S26 family signal peptidase [K03100; EC 3.4.21.89]
* lspA (AU40_00255): signal peptidase II [K03101; EC 3.4.23.36]
